Organism: Rattus norvegicus
Category: Metabolic
Propagated by homology from PW020920

## Reactions among these elements
1. Dihydroxyacetone phosphate + NADH => Glycerol 3-phosphate + NAD; enzyme: Glycerol-3-phosphate dehydrogenase [NAD(+)], cytoplasmic
2. Docosanoyl-CoA + Glycerol 3-phosphate => Coenzyme A + LysoPA(22:0/0:0); enzyme: Glycerol-3-phosphate acyltransferase (Gpat2)
3. LysoPA(22:0/0:0) + Clupanodonoyl-CoA => Coenzyme A + PA(22:0/22:5(7Z,10Z,13Z,16Z,19Z)); enzyme: 1-Acyl-sn-glycerol-3-phosphate acyltransferase
4. PA(22:0/22:5(7Z,10Z,13Z,16Z,19Z)) + Water => DG(22:0/22:5(7Z,10Z,13Z,16Z,19Z)/0:0) + Phosphate; enzyme: Phosphatidate phosphatase
5. DG(22:0/22:5(7Z,10Z,13Z,16Z,19Z)/0:0) + Stearidonoyl-CoA => TG(22:0/22:5(7Z,10Z,13Z,16Z,19Z)/18:4(6Z,9Z,12Z,15Z)) + Coenzyme A; enzyme: Diacylglycerol O-acyltransferase

## Proteins
Glycerol-3-phosphate dehydrogenase [NAD(+)], cytoplasmic (Gpd1, Q5I0F4)

## Metabolites
Clupanodonoyl-CoA; Coenzyme A; DG(22:0/22:5(7Z,10Z,13Z,16Z,19Z)/0:0); Dihydroxyacetone phosphate; Docosanoyl-CoA; Glycerol 3-phosphate; Hydrogen Ion; LysoPA(22:0/0:0); NAD; NADH; PA(22:0/22:5(7Z,10Z,13Z,16Z,19Z)); Phosphate; Stearidonoyl-CoA; TG(22:0/22:5(7Z,10Z,13Z,16Z,19Z)/18:4(6Z,9Z,12Z,15Z)); Water

## Summary
A triglyceride (TG, triacylglycerol, TAG, or triacylglyceride) is an ester derived from glycerol and three fatty acids. Triglycerides are the main constituents of body fat in humans and other animals, as well as vegetable fat. They are also present in the blood to enable the bidirectional transference of adipose fat and blood glucose from the liver, and are a major component of human skin oils. (Wikipedia) De novo biosynthesis of triglycerides is also known as the phosphatidic acid pathway, and it is mainly associated with the liver and adipose tissue. All membrane-localized enzymes are coloured dark green in the image. First, dihydroxyacetone phosphate (or glycerone phosphate) from glycolysis is used by the cytosolic enzyme glycerol-3-phosphate dehydrogenase [NAD(+)] to synthesize sn-glycerol 3-phosphate. Second, the mitochondrial outer membrane enzyme glycerol-3-phosphate acyltransferase esterifies an acyl-group to the sn-1 position of sn-glycerol 3-phosphate to form 1-acyl-sn-glycerol 3-phosphate (lysophosphatidic acid or LPA). The next three steps are localized to the endoplasmic reticulum membrane. The enzyme 1-acyl-sn-glycerol-3-phosphate acyltransferase converts LPA into phosphatidic acid (1,2-diacyl-sn-glycerol 3-phosphate) by esterifying an acyl-group to the sn-2 position of the glycerol backbone. Next, magnesium-dependent phosphatidate phosphatase catalyzes the conversion of phosphatidic acid into diacylglycerol. Last, the enzyme diacylglycerol O-acyltransferase synthesizes triacylglycerol from diacylglycerol and a fatty acyl-CoA.

Pathway: De Novo Triacylglycerol Biosynthesis TG(22:0/22:5(7Z,10Z,13Z,16Z,19Z)/18:4(6Z,9Z,12Z,15Z)) (PW171538)